One subsystem of EMBL GEMs Mycoplasma hyosynoviae NPL7, a genome-scale metabolic model of Mycoplasma hyosynoviae NPL7: 5 reactions and 2 genes.
The model file names no subsystems; reactions are grouped by the subsystem or pathway that their identifiers have in BiGG, VMH, KEGG or MetaCyc, so a group may be only a fragment of its pathway.

reaction | equation | compartment | EC | gene rule | PMID
Aminopeptidase (pro-gly) | H2O + L-Prolinylglycine => Glycine + L-Proline | cytosol | - | WP_036445498.1 | -
Ornithine carbamoyltransferase | Carbamoyl phosphate + Ornithine <=> L-Citrulline + H+ + Phosphate | cytosol | 2.1.3.3 | WP_036440052.1 | -
Ornithine transaminase | 2-Oxoglutarate + Ornithine => L-Glutamate + L-Glutamate 5-semialdehyde | cytosol | 2.6.1.13 | - | -
L-glutamate 5-semialdehyde dehydratase (spontaneous) | L-Glutamate 5-semialdehyde => 1-Pyrroline-5-carboxylate + H+ + H2O | cytosol | - | none (spontaneous) | -
Pyrroline-5-carboxylate reductase | 1-Pyrroline-5-carboxylate + 2 H+ + NADPH => NADP+ + L-Proline | cytosol | 1.5.1.2 | - | -

Genes: WP_036445498.1, WP_036440052.1

Subsystem: Arginine and proline metabolism